Purine conversions in Campylobacter jejuni subsp. jejuni
Subsystem of Campylobacter_jejuni_subsp._jejuni_CF93-6_SEED_model (yw595/SEED), a genome-scale metabolic model of Campylobacter jejuni subsp. jejuni. It holds 12 reactions and 9 genes.

reaction | equation | compartment | EC | gene rule | PMID
Adenosine ribohydrolase | H2O + Adenosine <=> D-Ribose + Adenine | cytosol | 3.2.2.1 | peg.644 | -
Inosine ribohydrolase | H2O + Inosine <=> D-Ribose + HYXN | cytosol | 3.2.2.1 | peg.644 | -
Guanosine ribohydrolase | H2O + Guanosine <=> D-Ribose + Guanine | cytosol | 3.2.2.1 | peg.644 | -
Xanthosine ribohydrolase | H2O + Xanthosine <=> D-Ribose + XAN | cytosol | 3.2.2.1 | peg.644 | -
AMP:pyrophosphate phosphoribosyltransferase | PRPP + Adenine => PPi + AMP | cytosol | 2.4.2.8 | peg.1704 | -
IMP:L-aspartate ligase (GDP-forming) | GTP + L-Aspartate + IMP => Phosphate + GDP + 2 H+ + Adenylosuccinate | cytosol | 6.3.4.4 | peg.1621 | -
N6-(1,2-Dicarboxyethyl)AMP AMP-lyase | Adenylosuccinate <=> AMP + Fumarate | cytosol | 4.3.2.2 | (peg.1017) or (peg.381) | -
ATP:AMP phosphotransferase | ATP + dAMP <=> ADP + dADP | cytosol | 2.7.4.3 | peg.239 | -
IMP:NAD+ oxidoreductase | H2O + NAD + IMP <=> NADH + H+ + XMP | cytosol | 1.1.1.205 | peg.1058 | -
Xanthosine-5'-phosphate:L-glutamine amido-ligase (AMP-forming) | H2O + ATP + L-Glutamine + XMP => PPi + AMP + L-Glutamate + H+ + GMP | cytosol | 6.3.5.2 | peg.1143 | -
ATP:AMP phosphotransferase | ATP + AMP <=> 2 ADP | cytosol | 2.7.4.3 | peg.239 | -
ATP:nucleoside-diphosphate phosphatransferase | ATP + GDP <=> ADP + GTP | cytosol | 2.7.4.6 | peg.636 | -

Genes: peg.644, peg.1621, peg.1143, peg.1017, peg.381, peg.239, peg.1058, peg.636, peg.1704